PWY-8427 in an organism or community that the file does not name
Subsystem of filtered-Reactions.tbl (DriesClose/Validation-PaRMMoSaHN), a genome-scale metabolic model of an organism or community that the file does not name. It holds 12 reactions and 1 gene.

reaction | equation | compartment | EC | gene rule | PMID
(3R)-3-Hydroxypalmitoyl-[acyl-carrier-protein]:NADP+ oxidoreductase | NADP + R-3-hydroxypalmitoyl-acyl-carrierprotein- ⇌ H+ + NADPH + 3-oxohexadecanoyl-acp | cytosol | 1.1.1.100 | NOEMGP_14435 | -
(3R)-3-Hydroxyhexanoyl-[acyl-carrier-protein]:NADP+ oxidoreductase | NADP + D-3-Hydroxyhexanoyl-[acp] ⇌ H+ + NADPH + 3-Oxohexanoyl-[acp] | cytosol | 1.1.1.100 | NOEMGP_14435 | -
(3R)-3-Hydroxydecanoyl-[acyl-carrier-protein]:NADP+ oxidoreductase | H+ + NADPH + 3-oxodecanoyl-acp → NADP + (R)-3-Hydroxydecanoyl-[acyl-carrier protein] | cytosol | 1.1.1.100 | NOEMGP_14435 | -
(3R)-3-Hydroxybutanoyl-[acyl-carrier protein]:NADP+ oxidoreductase | NADP + (R)-3-Hydroxybutanoyl-[acyl-carrier protein] ⇌ H+ + NADPH + Acetoacetyl-ACP | cytosol | 1.1.1.100 | NOEMGP_14435 | -
(3R)-3-Hydroxydodecanoyl-[acyl-carrier-protein]:NADP+ oxidoreductase | NADP + D-3-Hydroxydodecanoyl-[acp] ⇌ H+ + NADPH + 3-oxododecanoyl-acp | cytosol | 1.1.1.100 | NOEMGP_14435 | -
(3R)-3-Hydroxyoctanoyl-[acyl-carrier-protein]:NADP+ oxidoreductase | NADP + (R)-3-Hydroxyoctanoyl-[acyl-carrier protein] ⇌ H+ + NADPH + 3-oxooctanoyl-acp | cytosol | 1.1.1.100 | NOEMGP_14435 | -
(3R)-3-Hydroxytetradecanoyl-[acyl-carrier-protein]:NADP+ oxidoreductase | NADP + HMA ⇌ H+ + NADPH + 3-oxotetradecanoyl-acp | cytosol | 1.1.1.100 | NOEMGP_14435 | -
3-oxoacyl-[acyl-carrier-protein] reductase (n-C12:1) | H+ + NADPH + 3-oxo-cis-dodec-5-enoyl-[acyl-carrier protein] ⇌ NADP + (R)-3-hydroxy-cis-dodec-5-enoyl-[acyl-carrier protein] | cytosol | 1.1.1.100 | NOEMGP_14435 | -
3-oxoacyl-[acyl-carrier-protein] reductase (n-C14:1) | H+ + NADPH + 3-oxo-cis-myristol-7-eoyl-[acyl-carrier protein] ⇌ NADP + (R)-3-hydroxy-cis-myristol-7-eoyl-[acyl-carrier protein] | cytosol | 1.1.1.100 | NOEMGP_14435 | -
3-oxoacyl-[acyl-carrier-protein] reductase (n-C16:1) | H+ + NADPH + 3-oxo-cis-palm-9-eoyl-[acyl-carrier protein] ⇌ NADP + (R)-3-hydroxy-cis-palm-9-eoyl-[acyl-carrier protein] | cytosol | 1.1.1.100 | NOEMGP_14435 | -
3-oxoacyl-[acyl-carrier-protein] reductase (n-C18:0) | H+ + NADPH + 3-Oxooctadecanoyl-[acyl-carrier protein] ⇌ NADP + R-3-Hydroxyoctadecanoyl-acyl-carrierprotein- | cytosol | 1.1.1.100 | NOEMGP_14435 | -
3-oxoacyl-[acyl-carrier-protein] reductase (n-C18:1) | H+ + NADPH + 3-oxo-cis-vacc-11-enoyl-[acyl-carrier protein] ⇌ NADP + (R)-3-hydroxy-cis-vacc-11-enoyl-[acyl-carrier protein] | cytosol | 1.1.1.100 | NOEMGP_14435 | -